One subsystem of 1196174.3 (emmamglass/PATHGENN), a genome-scale metabolic model of Listeria monocytogenes serotype 4b str. 02-6679: 48 reactions and 51 genes.
The model file names no subsystems; reactions are grouped by the subsystem or pathway that their identifiers have in BiGG, VMH, KEGG or MetaCyc, so a group may be only a fragment of its pathway.
The model names genes by KEGG entries, such as smt:Smal_1283. These are probably homologs, not this organism's own genes.

- 4 Fe2+ + O2 + 4 H+ ⇌ 4 fe3 + 2 H2O in the cytosol. Ferroxidase, Iron Ii:Oxygen Oxidoreductase (EC 1.16.3.1), encoded by smt:Smal_1283.
- UroporphyrinogenI + 4 H+ → CoproporphyrinogenI + 4 CO2 in the cytosol. RXN-10642 (EC 4.1.1.37), encoded by lmf:LMOf2365_2245.
- Cobinamide + ATP ⇌ Triphosphate + Adenosyl cobinamide in the cytosol. ATP:cobinamide Cobeta-adenosyltransferase (EC 2.5.1.17), encoded by lmo:lmo1209 or tto:Thethe_02117.
- Cob(I)yrinate diamide + ATP ⇌ Adenosyl cobyrinate diamide + Triphosphate in the cytosol. ATP:cob(I)yrinic acid-a,c-diamide Cobeta-adenosyltransferase (EC 2.5.1.17), encoded by lmo:lmo1209 or tto:Thethe_02117.
- Cbl + ATP ⇌ Calomide + Triphosphate in the cytosol. Atp:Cob(I)Alamin Co-Beta-Adenosyltransferase (EC 2.5.1.17), encoded by lmo:lmo1209 or lmf:LMOf2365_1191 or tto:Thethe_02117.
- Adenosylcobinamide-GDP + alpha-Ribazole ⇌ Calomide + H+ + GMP in the cytosol. Cobs (EC 2.7.8.26), encoded by lmc:Lm4b_01153.
- Adenosyl cobyrinate diamide + 4 H2O + 4 ATP + 4 L-Glutamine ⇌ Adenosylcobyric acid + 4 ADP + 4 Phosphate + 4 L-Glutamate + 4 H+ in the cytosol. adenosylcobyric acid synthase (glutamine-hydrolysing) (EC 6.3.5.10), encoded by lmot:LMOSLCC2540_1187.
- Cobyrinate + 2 H2O + 2 ATP + 2 L-Glutamine ⇌ Cob(II)yrinate diamide + 2 ADP + 2 Phosphate + 2 L-Glutamate + 2 H+ in the cytosol. Cobyrinate:L-Glutamine Amido-Ligase (Adp-Forming) (EC 6.3.5.11), encoded by lmc:Lm4b_01195.
- Hydrogenobyrinate + 2 H2O + 2 ATP + 2 L-Glutamine ⇌ Hydrogenobyrinate diamide + 2 ADP + 2 Phosphate + 2 L-Glutamate + 2 H+ in the cytosol. rxn06887 (EC 6.3.5.9), encoded by lmc:Lm4b_01195.
- (R)-1-Aminopropan-2-yl phosphate + Adenosylcobyric acid + ATP ⇌ Adenosyl cobinamide phosphate + ADP + Phosphate + H+ in the cytosol. Adenosylcobinamide-Phosphate Synthase (EC 6.3.1.10), encoded by lmf:LMOf2365_1201.
- GTP + Adenosyl cobinamide ⇌ GDP + H+ + Adenosyl cobinamide phosphate in the cytosol. rxn04413 (EC 2.7.1.156), encoded by lmc:Lm4b_01152 or adg:Adeg_1704.
- GTP + Adenosyl cobinamide phosphate ⇌ Adenosylcobinamide-GDP + PPi in the cytosol. Adenosyl cobinamide phosphate guanyltransferase (EC 2.7.7.62), encoded by lmc:Lm4b_01152 or adg:Adeg_1704.
- Adenosyl cobinamide + ATP ⇌ Adenosyl cobinamide phosphate + ADP + H+ in the cytosol. Adenosyl cobinamide kinase (EC 2.7.1.156), encoded by lmc:Lm4b_01152 or adg:Adeg_1704.
- 1-Aminopropan-2-ol + ATP + Adenosylcobyric acid ⇌ Adenosyl cobinamide + ADP + Phosphate + H+ in the cytosol. adenosylcobyric acid:(R)-1-aminopropan-2-ol ligase (ADP-forming) (EC 6.3.1.10), encoded by lmf:LMOf2365_1201.
- L-Glutamate1-semialdehyde ⇌ 5-Aminolevulinate in the cytosol. (S)-4-Amino-5-oxopentanoate 4,5-aminomutase (EC 5.4.3.8), encoded by lmf:LMOf2365_1574 or lmc:Lm4b_01699.
- 2 5-Aminolevulinate → 2 H2O + H+ + Porphobilinogen in the cytosol. 5-Aminolevulinate hydro-lyase(adding 5-aminolevulinate and (EC 4.2.1.24), encoded by lmf:LMOf2365_1575.
- 4 Porphobilinogen + H2O → Hydroxymethylbilane + 4 NH3 in the cytosol. (4-[2-carboxyethyl]-3-[carboxymethyl]pyrrol-2-yl)methyltransferase (hydrolysing) (EC 2.5.1.61, 4.3.1.8), encoded by lmf:LMOf2365_1577.
- Hydroxymethylbilane ⇌ H2O + UroporphyrinogenIII in the cytosol. Hydroxymethylbilane hydro-lyase(cyclizing) (EC 4.2.1.75), encoded by ial:IALB_0540 or lmc:Lm4b_01205 or lmc:Lm4b_01566.
- UroporphyrinogenIII + 4 H+ → CoproporphyrinogenIII + 4 CO2 in the cytosol. Uroporphyrinogen Iii Decarboxylase (EC 4.1.1.37), encoded by lmf:LMOf2365_2245.
- 2 S-Adenosyl-L-methionine + CoproporphyrinogenIII ⇌ ProtoporphyrinogenIX + 2 5'-Deoxyadenosine + 2 CO2 + 2 L-Methionine in the cytosol. Coproporphyrinogen-Iii:S-Adenosyl-L-Methionine Oxidoreductase(Decarboxylating) (EC 1.3.98.3, 1.3.99.22), encoded by bwh:A9C19_05950 or csr:Cspa_c34350.
- 3 O2 + 2 ProtoporphyrinogenIX ⇌ 6 H2O + 2 Protoporphyrin in the cytosol. Protoporphyrinogen Oxidase (Ppox) (EC 1.3.3.4), encoded by lmc:Lm4b_00902.
- Mg + Protoporphyrin + H2O + ATP ⇌ Mg-protoporphyrin IX + ADP + Phosphate + 3 H+ in the cytosol. Magnesium-protoporphyrin IX chelatase (EC 6.6.1.1), encoded by mka:MK0192 or gvi:gvip115.
- Protoporphyrin + Fe2+ ⇌ Heme + 2 H+ in the cytosol. FCLT (EC 4.99.1.1), encoded by lmf:LMOf2365_2244 or aaci:ASQ49_08020.
- Heme + H2O + Farnesyldiphosphate ⇌ hemeO + PPi + H+ in the cytosol. Heme O Biosynthesis (EC 2.5.1.-), encoded by lmf:LMOf2365_2088.
- 2 S-Adenosyl-L-methionine + UroporphyrinogenIII ⇌ 2 S-Adenosyl-homocysteine + H+ + Precorrin 2 in the cytosol. Uroporphyrinogen Methyltransferase (EC 2.1.1.107), encoded by hhk:HH1059_16390 or lmc:Lm4b_01205.
- S-Adenosyl-L-methionine + Precorrin 4 ⇌ Precorrin 5 + S-Adenosyl-homocysteine + H+ in the cytosol. S-adenosyl-L-methionine:precorrin-4 C11 methyltransferase (EC 2.1.1.133), encoded by lmf:LMOf2365_1206.
- Cobalt-precorrin 4 + S-Adenosyl-L-methionine ⇌ Cobalt-precorrin 5 + S-Adenosyl-homocysteine in the cytosol. Precorrin-4 C11-Methyltransferase (EC 2.1.1.133), encoded by lmf:LMOf2365_1206.
- Cobalt-precorrin 5B + S-Adenosyl-L-methionine ⇌ Cobalt-precorrin 6 + S-Adenosyl-homocysteine + H+ in the cytosol. S-Adenosyl-L-Methionine:Cobalt-Precorrin-5B (C1)-Methyltransferase (EC 2.1.1.195), encoded by fpa:FPR_29210 or lmf:LMOf2365_1203 or fpr:FP2_02770 or pth:PTH_0951.
- Precorrin 2 + S-Adenosyl-L-methionine ⇌ Precorrin 3A + S-Adenosyl-homocysteine + H+ in the cytosol. S-Adenosyl-L-methionine:precorrin-4 C20-methyltransferase (EC 2.1.1.130), encoded by lmf:LMOf2365_1212.
- S-Adenosyl-L-methionine + Cobalt-precorrin 2 ⇌ Cobalt-factor III + S-Adenosyl-homocysteine + H+ in the cytosol. S-adenosyl-L-methionine:cobalt-factor-II C20-methyltransferase (EC 2.1.1.151), encoded by lmf:LMOf2365_1212.
- H2O + S-Adenosyl-L-methionine + Precorrin 5 ⇌ Precorrin 6A + S-Adenosyl-homocysteine + Acetate + 2 H+ in the cytosol. Precorrin 5 <=> Precorrin 6X (EC 2.1.1.152), encoded by mbry:B1812_16085.
- Precorrin 3B + S-Adenosyl-L-methionine ⇌ Precorrin 4 + S-Adenosyl-homocysteine + 2 H+ in the cytosol. S-Adenosyl-L-methionine:precorrin-3B C17-methyltransferase (EC 2.1.1.131), encoded by lmf:LMOf2365_1208.
- Cobalt-precorrin 3 + S-Adenosyl-L-methionine ⇌ Cobalt-precorrin 4 + S-Adenosyl-homocysteine + H+ in the cytosol. precorrin-3B C17-methyltransferase (EC 2.1.1.131), encoded by lmf:LMOf2365_1208.
- Precorrin 6B + NADP ⇌ Precorrin 6A + NADPH + H+ in the cytosol. precorrin-6Y:NADP+ oxidoreductase (EC 1.3.1.54), encoded by lmc:Lm4b_01204.
- NADPH + 2 H+ + Cobalt-precorrin 6 ⇌ Cobalt-precorrin 6B + NADP in the cytosol. precorrin-6A reductase (EC 1.3.1.54), encoded by lmc:Lm4b_01204.
- H2O + Cobalt-precorrin 5 ⇌ H+ + Acetaldehyde + Cobalt-precorrin 5B in the cytosol. Cobalt-Precorrin5A Hydrolase (EC 3.7.1.12), encoded by lmf:LMOf2365_1207.
- NAD + Precorrin 2 ⇌ NADH + 2 H+ + Sirohydrochlorin in the cytosol. S-Adenosyl-L-methionine:uroporphyrin-III C-methyltransferase (EC 1.3.1.76), encoded by hhk:HH1059_16390 or lmf:LMOf2365_1148.
- Co2+ + Sirohydrochlorin ⇌ Cobalt-precorrin 2 + 2 H+ in the cytosol. Anaerobic Cobalt Chelatase (EC 4.99.1.3), encoded by lgo:JCM16774_2166 or lmc:Lm4b_01206 or kal:KALB_1452.
- Sirohydrochlorin + Fe2+ ⇌ Siroheme + 2 H+ in the cytosol. Sirohydrochlorin Ferrochelatase (EC 4.99.1.4), encoded by hhk:HH1059_16390 or lmf:LMOf2365_1148.
- 2-devinyl-2-hydroxyethylchlorophyllide a + 2 H+ + Reducedferredoxin ⇌ 3-Hydroxyethylbacteriochlorophyllide a + Oxidizedferredoxin in the cytosol. 3-hydroxyethylbacteriochlorophyllide-a:ferredoxin oxidoreductase, encoded by mpur:MARPU_13275.
- Chlorophyllide + 2 H+ + Reducedferredoxin ⇌ 2-deacetyl-2-vinyl bacteriochlorophyllide a + Oxidizedferredoxin in the cytosol. 3-vinylbacteriochlorophyllide-a:ferredoxin oxidoreductase, encoded by mpur:MARPU_13275.
- Cobalt-precorrin 8 ⇌ H+ + Cobyrinate in the cytosol. precorrin-8X methylmutase (EC 5.4.1.2, 5.4.99.60), encoded by lmf:LMOf2365_1202.
- Precorrin 8 + 3 H+ ⇌ Hydrogenobyrinate in the cytosol. Precorrin 8X 11,12-methylmutase (EC 5.4.1.2, 5.4.99.61), encoded by lmf:LMOf2365_1202.
- ATP + L-Threonine ⇌ ADP + H+ + L-Threonine phosphate in the cytosol. threonine-phosphate synthase (EC 2.7.1.-, 2.7.1.177), encoded by lmc:Lm4b_01175.
- L-Threonine phosphate + H+ → CO2 + (R)-1-Aminopropan-2-yl phosphate in the cytosol. L-threonine-O-3-phosphate carboxy-lyase (EC 4.1.1.81), encoded by lmf:LMOf2365_1177.
- Dimethylbenzimidazole + Nicotinate ribonucleotide ⇌ H+ + Niacin + alpha-Ribazole 5'-phosphate in the cytosol. CobT (EC 2.4.2.21), encoded by bpsa:BBU_1201.
- alpha-Ribazole 5'-phosphate + H2O → alpha-Ribazole + Phosphate in the cytosol. alpha-ribazole 5-phosphate phosphatase (EC 3.1.3.73), encoded by lmc:Lm4b_01154 or lba:Lebu_0267 or cig:E7741_09155 or thep:DYI95_010310.
- Protochlorophyllide + H2O + ATP + H+ ⇌ ADP + Phosphate + Chlorophyllide in the cytosol. Atp-Dependent Ferredoxin:Protochlorophyllide-A 7,8-Oxidoreductase (EC 1.18.-.-, 1.3.7.7), encoded by paa:Paes_2027.

Genes: lmf:LMOf2365_1201, smt:Smal_1283, lmf:LMOf2365_1206, lmc:Lm4b_01154, lba:Lebu_0267, cig:E7741_09155, thep:DYI95_010310, lmc:Lm4b_01153, lmot:LMOSLCC2540_1187, lmc:Lm4b_01195, lgo:JCM16774_2166, lmc:Lm4b_01206, kal:KALB_1452, lmf:LMOf2365_2245, lmf:LMOf2365_1577, lmf:LMOf2365_1575, fpa:FPR_29210, lmf:LMOf2365_1203, fpr:FP2_02770, pth:PTH_0951, lmf:LMOf2365_2088, mka:MK0192, gvi:gvip115, bwh:A9C19_05950, csr:Cspa_c34350, ial:IALB_0540, lmc:Lm4b_01205, lmc:Lm4b_01566, lmo:lmo1209, tto:Thethe_02117, lmf:LMOf2365_1191, lmf:LMOf2365_1212, mbry:B1812_16085, lmf:LMOf2365_1574, lmc:Lm4b_01699, mpur:MARPU_13275, lmf:LMOf2365_2244, aaci:ASQ49_08020, lmc:Lm4b_00902, hhk:HH1059_16390, lmf:LMOf2365_1148, lmc:Lm4b_01152, adg:Adeg_1704, lmf:LMOf2365_1177, lmf:LMOf2365_1202, lmf:LMOf2365_1207, lmc:Lm4b_01175, lmf:LMOf2365_1208, bpsa:BBU_1201, lmc:Lm4b_01204, paa:Paes_2027

Subsystem: Porphyrin and chlorophyll metabolism